AGORA 1.03 Mogibacterium timidum ATCC 33093: Phenylalanine metabolism
Organism: Mogibacterium timidum ATCC 33093
8 reactions and 9 genes.

reaction | equation | compartment | EC | gene rule | PMID
3-dehydroquinate dehydratase, irreversible | 3-Dehydroquinate → 3-Dehydroshikimate + H2O | cytosol | 4.2.1.10 | g.212219.CDS.221 | -
shikimate dehydrogenase | 3-Dehydroshikimate + H+ + NADPH ⇌ NADP+ + Shikimate | cytosol | 1.1.1.25, 1.1.1.282 | g.212219.CDS.577 or g.212219.CDS.629 | -
L-arogenate:2-oxoglutarate aminotransferase | L-Arogenate + Oxaloacetate ⇌ L-aspartate(1-) + Prephenate | cytosol | - | g.212219.CDS.1507 or g.212219.CDS.1485 | -
phenylacetate-CoA ligase | ATP + CoA + phenylacetate ⇌ AMP + phenylacetyl-CoA(4-) + Diphosphate | cytosol | - | - | -
indolepyruvate ferredoxin oxidoreductase (phenylpyvurate) | CoA + Oxidized ferredoxin + H+ + keto-phenylpyruvate ⇌ CO2 + Reduced ferredoxin + phenylacetyl-CoA(4-) | cytosol | - | - | -
Phenylalanine Transaminase | 2-Oxoglutarate + L-phenylalanine ⇌ L-glutamate(1-) + keto-phenylpyruvate | cytosol | 2.6.1.1, 2.6.1.5, 2.6.1.57 | (g.212219.CDS.1507 or g.212219.CDS.1485) or ((g.212219.CDS.255 or g.212219.CDS.1454) and unknown gene) | -
3-phosphoshikimate 1-carboxyvinyltransferase | Phosphoenolpyruvate + Shikimate 5-phosphate ⇌ 5-O-(1-Carboxyvinyl)-3-phosphoshikimate + phosphate | cytosol | 2.5.1.19 | g.212219.CDS.1583 | -
chorismate synthase | 5-O-(1-Carboxyvinyl)-3-phosphoshikimate → chorismate + phosphate | cytosol | 4.2.3.5 | g.212219.CDS.1327 | -